output_orthofinder_from_HS (PaulineGHG/aucomana): dTDP-L-rhamnose biosynthesis
Organism: an organism or community that the file does not name
3 reactions and 3 genes.

- dTDP-β-L-rhamnose + NADP+ <-> dTDP-4-dehydro-β-L-rhamnose + NADPH + H+ in the cytosol. mannitol-1-phosphate 5-dehydrogenase, encoded by EC042_3907.
- dTTP + H+ + α-D-glucopyranose 1-phosphate -> dTDP-α-D-glucose + diphosphate in the cytosol. glucose-1-phosphate thymidylyltransferase, encoded by (EC042_4166) or (EC042_4166).
- dTDP-α-D-glucose -> H2O + dTDP-4-dehydro-6-deoxy-α-D-glucopyranose in the cytosol. dTDP-glucose 4,6-dehydratase, encoded by EC042_4165.

Genes: EC042_3907, EC042_4165, EC042_4166